L-citrulline biosynthesis in Eggerthella lenta DSM 2243
Subsystem of Generated by homology with MetaCyc database (JunGeng/Microbiota-D3), a genome-scale metabolic model of Eggerthella lenta DSM 2243. It holds 3 reactions and 8 genes.

1. glutamate 5-kinase;gamma-glutamyl kinase (GLUTKIN-RXN), EC 2.7.2.11
   ATP + L-glutamate → ADP + gamma-L-glutamyl 5-phosphate  (system)
   Genes: proB [WP_009304122.1]
   Rhea 14878; KEGG R00239

2. glutamate-5-semialdehyde dehydrogenase;gamma-glutamyl phosphate reductase (GLUTSEMIALDEHYDROG-RXN), EC 1.2.1.41
   gamma-L-glutamyl 5-phosphate + NADPH + H+ → L-glutamate-5-semialdehyde + NADP+ + phosphate  (system)
   Genes: LUA64_RS09695 [WP_009608781.1]
   Rhea 19543; KEGG R03313

3. L-ornithine carbamoyltransferase;ornithine carbamoyltransferase, catabolic (ORNCARBAMTRANSFER-RXN), EC 2.1.3.3
   carbamoyl phosphate + L-ornithine ⇌ L-citrulline + H+ + phosphate  (system)
   Genes: argF [WP_009304188.1] or WP_009306022.1 or WP_009306489.1 or WP_015760085.1 or WP_015760997.1 or WP_015761369.1
   Rhea 19516; KEGG R01398